One subsystem of Gut microbiome atlas model msp_0877, a genome-scale metabolic model of Massiliomicrobiota timonensis (metagenomic species pangenome msp_0877): 4 reactions.
The model file names no subsystems; reactions are grouped by the subsystem or pathway that their identifiers have in BiGG, VMH, KEGG or MetaCyc, so a group may be only a fragment of its pathway.

reaction | equation | compartment | EC | gene rule | PMID
beta-D-Galactosyl-1,4-beta-D-glucosylceramide galactohydrolase | H2O + LacCer -> beta D-Galactose + Glucocerebroside | cytosol | 3.2.1.23 | - | -
Acylneuraminyl hydrolase | H2O + GM4 -> Neu5Ac + Cerebroside | cytosol | 3.2.1.18 | - | -
beta-D-Galactosyl-1,4-beta-D-glucosylceramide galactohydrolase | H2O + LacCer -> Galactose + Glucocerebroside | cytosol | 3.2.1.23 | - | -
Digalactosylceramide galactohydrolase | H2O + Digalactosylceramide -> Galactose + Cerebroside | cytosol | 3.2.1.22 | - | -

Subsystem: Sphingolipid metabolism